One subsystem of Model Exported from COBRA Toolbox (emilpaulitz/PCM), a genome-scale metabolic model of an organism or community that the file does not name: 3 reactions and 3 genes.

reaction | equation | compartment | EC | gene rule | PMID
ATP:dCDP phosphotransferase | Adenosine 5-triphosphate + H+, proton + dCDP <-> Adenosine 5-diphosphate + dCTP | chloroplast | 2.7.4.6 | KIW84_041998 or KIW84_070730 | -
ATP:dTDP phosphotransferase | Adenosine 5-triphosphate + H+, proton + dTDP <-> Adenosine 5-diphosphate + dTTP | chloroplast | 2.7.4.6 | KIW84_041998 or KIW84_070730 | -
ATP:dTMP phosphotransferase | Adenosine 5-triphosphate + H+, proton + dTMP -> Adenosine 5-diphosphate + dTDP | chloroplast | 2.7.4.12, 2.7.4.9 | KIW84_056816 | -

Subsystem: MetaCyc:pyrimidine deoxyribonucleotide phosphorylation